Organism: Saccharomyces cerevisiae
Category: Metabolite Pathway / Metabolic

## Reactions and transport
1. Hydrogen Ion + Glycerone phosphate + NADPH => NADP + Glycerol 3-phosphate
2. (2E)-Hexadecenoyl-CoA + Glycerol 3-phosphate => Coenzyme A + 1-palmitoylglycerol 3-phosphate; enzyme: Glycerol-3-phosphate O-acyltransferase (GPT2, SCT1)
3. Palmityl-CoA + 1-palmitoylglycerol 3-phosphate => Coenzyme A + PA(12:0/14:1(9Z)); enzyme: oleoyl-CoA: lysophosphatidate acyltransferase (LOA1, ALE1, TGL4, SLC1, TGL5)
4. Transport: PA(12:0/14:1(9Z)) [Mitochondrial Outer Membrane] => PA(12:0/14:1(9Z)) [Inner Membrane]; transporter: Ups1/Mdm35p heterodimer (UPS1, MDM35)
5. Transport: PA(12:0/14:1(9Z)) [Endoplasmic Reticulum] => PA(12:0/14:1(9Z)) [Mitochondrial Outer Membrane]; transporter: ERMES COMPLEX (MMM1, MDM12, MDM10, MDM34)
6. PA(12:0/14:1(9Z)) + Cytidine triphosphate + Hydrogen Ion => CDP-DG(12:0/14:1(9Z)) + Pyrophosphate; enzyme: Phosphatidate cytidylyltransferase (CDS1, TAM41); EC 2.7.7.41
7. CDP-DG(12:0/14:1(9Z)) + Glycerol 3-phosphate => Cytidine monophosphate + PGP(16:0/16:0) + Hydrogen Ion; enzyme: CDP-diacylglycerol--glycerol-3-phosphate 3-phosphatidyltransferase (PGS1); EC 2.7.8.5
8. Water + PGP(16:0/16:0) => PG(16:0/16:0) + Phosphate; enzyme: Phosphatidylglycerophosphatase GEP4, mitochondrial (GEP4); EC 3.1.3.27
9. PG(16:0/16:0) + CDP-DG(15:0/29:0) => Cytidine monophosphate + CL(12:0/14:1(9Z)/15:0/29:0) + Hydrogen Ion; enzyme: Cardiolipin synthase (CMP-forming) (CRD1); EC 2.7.8.41
10. CL(12:0/14:1(9Z)/15:0/29:0) => CL(12:0/14:1(9Z)/15:0/29:0) (the change is not specified)
11. CL(12:0/14:1(9Z)/15:0/29:0) => 1-MLCL(0:0/16:0/16:0/16:0); enzyme: lipase Cldp1 (CENPK1137D_3078)
12. 1-MLCL(0:0/16:0/16:0/16:0) => 2-MLCL(16:0/16:0/16:0/0:0)
13. 2-MLCL(16:0/16:0/16:0/0:0) => 2-MLCL(16:0/16:0/16:0/0:0) (the change is not specified)
14. 2-MLCL(16:0/16:0/16:0/0:0) => CL(12:0/14:1(9Z)/15:0/29:0); enzyme: transacylase Taz1p (CENPK1137D_1833)

## Proteins
Glycerol-3-phosphate O-acyltransferase 2 (GPT2, P36148); Glycerol-3-phosphate O-acyltransferase 1 (SCT1, P32784); acyl-CoA:lyso-phospholipid acyltransferase (ALE1, Q08548); Probable 1-acyl-sn-glycerol-3-phosphate acyltransferase (SLC1, P33333); Lipase 4 (TGL4, P36165); Lysophosphatidic acid:oleoyl-CoA acyltransferase 1 (LOA1, Q06508); Lipase 5 (TGL5, Q12043); CDP-diacylglycerol--glycerol-3-phosphate 3-phosphatidyltransferase (PGS1, P25578); Phosphatidate cytidylyltransferase, mitochondrial (TAM41, P53230); Phosphatidylglycerophosphatase GEP4, mitochondrial (GEP4, P38812); Protein UPS1, mitochondrial (UPS1, Q05776); Mitochondrial distribution and morphology protein 34 (MDM34, P53083); Phosphatidate cytidylyltransferase (CDS1, P38221); Mitochondrial distribution and morphology protein 35 (MDM35, O60200); Maintenance of mitochondrial morphology protein 1 (MMM1, P41800); Mitochondrial distribution and morphology protein 10 (MDM10, P18409); Mitochondrial distribution and morphology protein 12 (MDM12, Q92328); Cardiolipin synthase (CMP-forming) (CRD1, Q07560); lipase Cldp1 (CENPK1137D_3078, N1P9W4); transacylase Taz1p (CENPK1137D_1833, N1NWI7)

## Metabolites
(2E)-Hexadecenoyl-CoA; 1-MLCL(0:0/16:0/16:0/16:0); 1-palmitoylglycerol 3-phosphate; 2-MLCL(16:0/16:0/16:0/0:0); CDP-DG(12:0/14:1(9Z)); CDP-DG(15:0/29:0); CL(12:0/14:1(9Z)/15:0/29:0); Coenzyme A; Cytidine monophosphate; Cytidine triphosphate; Glycerol 3-phosphate; Glycerone phosphate; Hydrogen Ion; NADP; NADPH; PA(12:0/14:1(9Z)); PG(16:0/16:0); PGP(16:0/16:0); Palmityl-CoA; Phosphate; Pyrophosphate; Water

## Description
The biosynthesis of cardiolipin (CL) begins in the endoplasmic reticulum. Glycerone phosphate interacts with an NADPH resulting in the release of NADP and glycerol 3-phosphate. Glycerol 3-phosphate reacts with glycerol-3-phosphate O-acyltransferase resulting in the release of 1-acyl-sn-glycerol 3-phosphate (lysophosphatidic acid or LysoPA). The resulting compound reacts with an acyl-CoA via lysophosphatidate acyltransferase, resulting in the release of a phosphatidic acid (PA or 1,2-diacyl-sn-glycerol 3-phosphate). Phosphatidic acid is transported to the mitochondrial outer membrane. Once in, it gets transported into the mitochondrial inner membrane. The phosphatidic acid reacts with cytidine triphosphate through a phosphatidate cytidyltransferase resulting in the release of a CDP-diacylglycerol (CDP-DG). The resulting compound reacts with a glycerol 3-phosphate through a CDP-diacylglycerol-glycerol-3-phosphate 3-phosphatidyltransferase resulting in the release of cytidine monophosphate and phosphatidylglycerophosphate (PGP). PGP reacts with phosphatidylglycerophosphatase GEP4 resulting in the release of phosphatidylglycerol (PG). PG reacts with a CDP-DG through a cardiolipin synthase resulting in the release of CL and cytidine monophosphate. Cardiolipin remodelling begins with the removal of an acyl chain to form 1-monolysocardiolipin (1-MLCL) via the lipase Cld1p. This is followed by the enzyme Taz1p transferring an acyl chain from a phospholipid (e.g. phosphatidylcholine) to reform cardiolipin.

## References
PMID 8196651, PMID 7961476, PMID 15210723, PMID 7476212, PMID 8789261, PMID 9169874, PMID 11544256, PMID 8196765, PMID 24374639, PMID 7608137, PMID 1332308, PMID 8972579, PMID 8203164

Pathway: Cardiolipin Biosynthesis CL(12:0/14:1(9Z)/15:0/29:0) (SMP0005822, PW006620)